Valine, leucine and isoleucine degradation - Rhodococcus sp. 21391
KEGG pathway rhzq00280
Organism: Rhodococcus sp. 21391 (Prokaryotes > Bacteria > Actinomycetota > Rhodococcus)
Projected from a reference pathway through KEGG orthologs, so not all of it need apply to this organism.
Only part of this genome's gene assignments is listed here.
Class: Metabolism > Amino acid metabolism

Reactions:
* L-Leucine <=> 4-Methyl-2-oxopentanoate. L-Leucine + 2-Oxoglutarate <=> 4-Methyl-2-oxopentanoate + L-Glutamate (R01090, EC 2.6.1.42). Catalysed by branched-chain amino acid aminotransferase: GO592_00170.
* 4-Methyl-2-oxopentanoate + Thiamin diphosphate => 3-Methyl-1-hydroxybutyl-ThPP. 4-Methyl-2-oxopentanoate + Thiamin diphosphate <=> 3-Methyl-1-hydroxybutyl-ThPP + CO2 (R07601, EC 1.2.4.4). Catalysed by 2-oxoisovalerate dehydrogenase E1 component subunit alpha: pdhA (GO592_06405), pdhA (GO592_32565), pdhA (GO592_33505).
* 3-Methyl-1-hydroxybutyl-ThPP + Enzyme N6-(lipoyl)lysine <=> [Dihydrolipoyllysine-residue (2-methylpropanoyl)transferase] S-(3-methylbutanoyl)dihydrolipoyllysine + Thiamin diphosphate (R07602, EC 1.2.4.4). Catalysed by 2-oxoisovalerate dehydrogenase E1 component subunit alpha: pdhA.
* [Dihydrolipoyllysine-residue (2-methylpropanoyl)transferase] S-(3-methylbutanoyl)dihydrolipoyllysine => 3-Methylbutanoyl-CoA + Enzyme N6-(dihydrolipoyl)lysine. 3-Methylbutanoyl-CoA + Enzyme N6-(dihydrolipoyl)lysine <=> CoA + [Dihydrolipoyllysine-residue (2-methylpropanoyl)transferase] S-(3-methylbutanoyl)dihydrolipoyllysine (R04097, EC 2.3.1.168). Catalysed by 2-oxoisovalerate dehydrogenase E2 component (dihydrolipoyl transacylase): GO592_06395.
* Enzyme N6-(dihydrolipoyl)lysine => Enzyme N6-(lipoyl)lysine. Enzyme N6-(dihydrolipoyl)lysine + NAD+ <=> Enzyme N6-(lipoyl)lysine + NADH + H+ (R07618, EC 1.8.1.4). Catalysed by dihydrolipoyl dehydrogenase: lpdA (GO592_00385), lpdA (GO592_03865), lpdA (GO592_23260), lpdA (GO592_32580), lpdA (GO592_33520).
* 3-Methylbutanoyl-CoA => 3-Methylcrotonyl-CoA. 3-Methylbutanoyl-CoA + FAD <=> 3-Methylcrotonyl-CoA + FADH2 (R04095, EC 1.3.8.7). Catalysed by acyl-CoA dehydrogenase: GO592_02830, GO592_29775, GO592_31395.
* (S)-Methylmalonyl-CoA <=> (R)-Methylmalonyl-CoA. (R)-Methylmalonyl-CoA <=> (S)-Methylmalonyl-CoA (R02765, EC 5.1.99.1). Catalysed by methylmalonyl-CoA/ethylmalonyl-CoA epimerase: mce (GO592_07025).
* 3-Methyl-2-oxobutanoic acid + Thiamin diphosphate => 2-Methyl-1-hydroxypropyl-ThPP. 3-Methyl-2-oxobutanoic acid + Thiamin diphosphate <=> 2-Methyl-1-hydroxypropyl-ThPP + CO2 (R07599, EC 1.2.4.4). Catalysed by 2-oxoisovalerate dehydrogenase E1 component subunit alpha: pdhA.
* 2-Methyl-1-hydroxypropyl-ThPP + Enzyme N6-(lipoyl)lysine <=> [Dihydrolipoyllysine-residue (2-methylpropanoyl)transferase] S-(2-methylpropanoyl)dihydrolipoyllysine + Thiamin diphosphate (R07600, EC 1.2.4.4). Catalysed by 2-oxoisovalerate dehydrogenase E1 component subunit alpha: pdhA.
* (S)-3-Methyl-2-oxopentanoic acid + Thiamin diphosphate => 2-Methyl-1-hydroxybutyl-ThPP. (S)-3-Methyl-2-oxopentanoic acid + Thiamin diphosphate <=> 2-Methyl-1-hydroxybutyl-ThPP + CO2 (R07603, EC 1.2.4.4). Catalysed by 2-oxoisovalerate dehydrogenase E1 component subunit alpha: pdhA.
* Enzyme N6-(lipoyl)lysine + 2-Methyl-1-hydroxybutyl-ThPP => [Dihydrolipoyllysine-residue (2-methylpropanoyl)transferase] S-(2-methylbutanoyl)dihydrolipoyllysine + Thiamin diphosphate. 2-Methyl-1-hydroxybutyl-ThPP + Enzyme N6-(lipoyl)lysine <=> [Dihydrolipoyllysine-residue (2-methylpropanoyl)transferase] S-(2-methylbutanoyl)dihydrolipoyllysine + Thiamin diphosphate (R07604, EC 1.2.4.4). Catalysed by 2-oxoisovalerate dehydrogenase E1 component subunit alpha: pdhA.
* [Dihydrolipoyllysine-residue (2-methylpropanoyl)transferase] S-(2-methylbutanoyl)dihydrolipoyllysine => (S)-2-Methylbutanoyl-CoA + Enzyme N6-(dihydrolipoyl)lysine. (S)-2-Methylbutanoyl-CoA + Enzyme N6-(dihydrolipoyl)lysine <=> CoA + [Dihydrolipoyllysine-residue (2-methylpropanoyl)transferase] S-(2-methylbutanoyl)dihydrolipoyllysine (R03174, EC 2.3.1.168). Catalysed by 2-oxoisovalerate dehydrogenase E2 component (dihydrolipoyl transacylase): GO592_06395.
* (S)-2-Methylbutanoyl-CoA => 2-Methylbut-2-enoyl-CoA. (S)-2-Methylbutanoyl-CoA + Acceptor <=> 2-Methylbut-2-enoyl-CoA + Reduced acceptor (R03172, EC 1.3.8.7). Catalysed by acyl-CoA dehydrogenase: GO592_02830, GO592_29775, GO592_31395.
* 2-Methylbut-2-enoyl-CoA => (2S,3S)-3-Hydroxy-2-methylbutanoyl-CoA. (2S,3S)-3-Hydroxy-2-methylbutanoyl-CoA <=> 2-Methylbut-2-enoyl-CoA + H2O (R04204, EC 4.2.1.17). Catalysed by enoyl-CoA hydratase: GO592_06595, GO592_12090, GO592_29175; 3-hydroxyacyl-CoA dehydrogenase / enoyl-CoA hydratase / 3-hydroxybutyryl-CoA epimerase: GO592_19225.
* (2S,3S)-3-Hydroxy-2-methylbutanoyl-CoA <=> 2-Methylacetoacetyl-CoA. (2S,3S)-3-Hydroxy-2-methylbutanoyl-CoA + NAD+ <=> 2-Methylacetoacetyl-CoA + NADH + H+ (R04203, EC 1.1.1.35). Catalysed by 3-hydroxyacyl-CoA dehydrogenase / enoyl-CoA hydratase / 3-hydroxybutyryl-CoA epimerase: GO592_19225.
* 2-Methylacetoacetyl-CoA => Propanoyl-CoA + Acetyl-CoA. Propanoyl-CoA + Acetyl-CoA <=> CoA + 2-Methylacetoacetyl-CoA (R00927, EC 2.3.1.16). Catalysed by acetyl-CoA acyltransferase: GO592_00610, GO592_03035, GO592_15555, GO592_24290, GO592_29845.
* Acetyl-CoA <=> Acetoacetyl-CoA. 2 Acetyl-CoA <=> CoA + Acetoacetyl-CoA (R00238, EC 2.3.1.16, 2.3.1.9). Catalysed by acetyl-CoA C-acetyltransferase: GO592_01840, GO592_07605, GO592_34575; acetyl-CoA acyltransferase: GO592_00610, GO592_03035, GO592_15555, GO592_24290, GO592_29845.
* [Dihydrolipoyllysine-residue (2-methylpropanoyl)transferase] S-(2-methylpropanoyl)dihydrolipoyllysine => 2-Methylpropanoyl-CoA + Enzyme N6-(dihydrolipoyl)lysine. 2-Methylpropanoyl-CoA + Enzyme N6-(dihydrolipoyl)lysine <=> CoA + [Dihydrolipoyllysine-residue (2-methylpropanoyl)transferase] S-(2-methylpropanoyl)dihydrolipoyllysine (R02662, EC 2.3.1.168). Catalysed by 2-oxoisovalerate dehydrogenase E2 component (dihydrolipoyl transacylase): GO592_06395.
* 2-Methylpropanoyl-CoA => 2-Methylprop-2-enoyl-CoA. 2-Methylpropanoyl-CoA + Acceptor <=> 2-Methylprop-2-enoyl-CoA + Reduced acceptor (R02661, EC 1.3.8.7). Catalysed by acyl-CoA dehydrogenase: GO592_02830, GO592_29775, GO592_31395.
* 2-Methylprop-2-enoyl-CoA => (S)-3-Hydroxyisobutyryl-CoA. 2-Methylprop-2-enoyl-CoA + H2O <=> (S)-3-Hydroxyisobutyryl-CoA (R04224, EC 4.2.1.17). Catalysed by enoyl-CoA hydratase: GO592_06595, GO592_12090, GO592_29175; 3-hydroxyacyl-CoA dehydrogenase / enoyl-CoA hydratase / 3-hydroxybutyryl-CoA epimerase: GO592_19225.
* (S)-3-Hydroxyisobutyrate <=> (S)-Methylmalonate semialdehyde. (S)-3-Hydroxyisobutyrate + NAD+ <=> (S)-Methylmalonate semialdehyde + NADH + H+ (R05066, EC 1.1.1.31). Catalysed by 3-hydroxyisobutyrate dehydrogenase: mmsB (GO592_06590), mmsB (GO592_15075).
* (S)-Methylmalonate semialdehyde => Methylmalonate. (S)-Methylmalonate semialdehyde + NAD+ + H2O <=> Methylmalonate + NADH + H+ (R03869, EC 1.2.1.3). Catalysed by aldehyde dehydrogenase (NAD+): GO592_10530, GO592_11275, GO592_23695, GO592_32650, GO592_32750, GO592_34165, GO592_39385.
* 3-Methylcrotonyl-CoA <=> 3-Hydroxyisovaleryl-CoA. 3-Hydroxyisovaleryl-CoA <=> 3-Methylcrotonyl-CoA + H2O (R04137, EC 4.2.1.17). Catalysed by enoyl-CoA hydratase: GO592_06595, GO592_12090, GO592_29175; 3-hydroxyacyl-CoA dehydrogenase / enoyl-CoA hydratase / 3-hydroxybutyryl-CoA epimerase: GO592_19225.
* L-Valine <=> 3-Methyl-2-oxobutanoic acid. L-Valine + 2-Oxoglutarate <=> 3-Methyl-2-oxobutanoic acid + L-Glutamate (R01214, EC 2.6.1.42). Catalysed by branched-chain amino acid aminotransferase: GO592_00170.
* L-Isoleucine <=> (S)-3-Methyl-2-oxopentanoic acid. L-Isoleucine + 2-Oxoglutarate <=> (S)-3-Methyl-2-oxopentanoic acid + L-Glutamate (R02199, EC 2.6.1.42). Catalysed by branched-chain amino acid aminotransferase: GO592_00170.
* L-3-Aminoisobutanoate <=> (S)-Methylmalonate semialdehyde. L-3-Aminoisobutanoate + 2-Oxoglutarate <=> (S)-Methylmalonate semialdehyde + L-Glutamate (R04188, EC 2.6.1.22). Catalysed by 4-aminobutyrate aminotransferase / (S)-3-amino-2-methylpropionate transaminase / 5-aminovalerate transaminase: gabT (GO592_21745).
